AGORA 1.03 Aneurinibacillus aneurinilyticus ATCC 12856: Glycerophospholipid metabolism (part 1 of 2)
Organism: Aneurinibacillus aneurinilyticus ATCC 12856
180 reactions and 27 genes.

1. 14-methyl-hexa-decanoyl-ACP[acyl-carrier-protein] transferase
   14-methyl-hexa-decanoyl-ACP + Coenzyme A <=> acyl carrier protein + fa12coa,Anteiso-C17:0 CoA Anteisoheptadecanoyl-CoA  (cytosol)
   Genes: g.216026.CDS.2671

2. 2-methylbutanoyl-CoA[acyl-carrier-protein] transferase
   2-methylbutanoyl-CoA(4-) + acyl carrier protein <=> 2-methylbutanoyl-ACP,2-methylbutyryl-ACP + Coenzyme A  (cytosol)
   Genes: g.216026.CDS.2671

3. 12-methyl-tetra-decanoyl-ACP[acyl-carrier-protein] transferase
   12-methyl-tetra-decanoyl-ACP + Coenzyme A <=> acyl carrier protein + fa4coa,Anteiso-C15:0 CoA Anteisopentadecanoyl-CoA  (cytosol)
   Genes: g.216026.CDS.2671

4. 2-methylpropionyl-CoA[acyl-carrier-protein] transferase
   acyl carrier protein + isobutyryl-CoA(4-) <=> 2-methylpropionyl-ACP,isobutyryl-ACP + Coenzyme A  (cytosol)
   Genes: g.216026.CDS.2671

5. 14-methyl-pentadecanoyl-ACP[acyl-carrier-protein] transferase
   14-methyl-pentadecanoyl-ACP + Coenzyme A <=> acyl carrier protein + fa6coa,Iso-C16:0 CoA Isohexadecanoyl-CoA  (cytosol)
   Genes: g.216026.CDS.2671

6. 15-methyl-hexa-decanoyl-ACP[acyl-carrier-protein] transferase
   15-methyl-hexa-decanoyl-ACP + Coenzyme A <=> acyl carrier protein + fa11coa, Iso-C17:0 CoA Isoheptadecanoyl-CoA  (cytosol)
   Genes: g.216026.CDS.2671

7. 13-methyl-tetra-decanoyl-ACP[acyl-carrier-protein] transferase
   13-methyl-tetra-decanoyl-ACP + Coenzyme A <=> acyl carrier protein + fa3coa,Iso-C15:0 CoA Isopentadecanoyl-CoA  (cytosol)
   Genes: g.216026.CDS.2671

8. 12-methyl-tridecanoyl-ACP[acyl-carrier-protein] transferase
   12-methyl-tridecanoyl-ACP + Coenzyme A <=> acyl carrier protein + fa1coa,Iso-C14:0 CoA Isotetradecanoyl-CoA  (cytosol)
   Genes: g.216026.CDS.2671

9. 3-methylbutanoyl-CoA[acyl-carrier-protein] transferase
   acyl carrier protein + Isovaleryl-CoA <=> 3-methylbutanoyl-ACP,isovaleryl-ACP + Coenzyme A  (cytosol)
   Genes: g.216026.CDS.2671

10. hexadecanoyl-ACP[acyl-carrier-protein] transferase
   Coenzyme A + Palmitoyl-ACP (n-C16:0ACP) <=> acyl carrier protein + Palmitoyl-CoA (n-C16:0CoA)  (cytosol)
   Genes: g.216026.CDS.2671

11. stearyl-ACP[acyl-carrier-protein] transferase
   Coenzyme A + Octadecanoyl-ACP (n-C18:0ACP) <=> acyl carrier protein + Stearoyl-CoA (n-C18:0CoA)  (cytosol)
   Genes: g.216026.CDS.2671

12. tetradecanoyl-ACP[acyl-carrier-protein] transferase
   Coenzyme A + Myristoyl-ACP (n-C14:0ACP) <=> acyl carrier protein + Tetradecanoyl-CoA (n-C14:0CoA)  (cytosol)
   Genes: g.216026.CDS.2671

13. myristoyl-1-acylglycerol-3-phosphate O-acyltransferase
   1-tetradecanoyl-sn-glycerol 3-phosphate + Tetradecanoyl-CoA (n-C14:0CoA) => Coenzyme A + 1,2-ditetradecanoyl-sn-glycerol 3-phosphate  (cytosol)
   Genes: g.216026.CDS.1027

14. CDP-diacylglycerol synthetase (n-C14:0), EC 2.7.7.41
   CTP + proton + 1,2-ditetradecanoyl-sn-glycerol 3-phosphate => CDP-1,2-ditetradecanoylglycerol + Diphosphate  (cytosol)
   Genes: g.216026.CDS.2682

15. Phosphatidylglycerol synthase (n-C14:0)
   CDP-1,2-ditetradecanoylglycerol + Glycerol 3-phosphate => CMP + proton + Phosphatidylglycerophosphate (ditetradecanoyl, n-C14:0)  (cytosol)
   Genes: g.216026.CDS.3800

16. Phosphatidylserine syntase (n-C14:0)
   CDP-1,2-ditetradecanoylglycerol + L-serine => CMP + proton + phosphatidylserine (ditetradecanoyl, n-C14:0)  (cytosol)
   Genes: g.216026.CDS.916 or g.216026.CDS.3689 or g.216026.CDS.1155

17. Phosphatidylserine decarboxylase (n-C14:0)
   proton + phosphatidylserine (ditetradecanoyl, n-C14:0) => carbon dioxide + phosphatidylethanolamine (ditetradecanoyl, n-C14:0)  (cytosol)
   Genes: g.216026.CDS.4193

18. stearoyl-1-acylglycerol-3-phosphate O-acyltransferase
   1-octadecanoyl-sn-glycerol 3-phosphate + Stearoyl-CoA (n-C18:0CoA) => Coenzyme A + 1,2-dioctadecanoyl-sn-glycerol 3-phosphate  (cytosol)
   Genes: g.216026.CDS.1027

19. CDP-diacylglycerol synthetase (n-C18:0), EC 2.7.7.41
   CTP + proton + 1,2-dioctadecanoyl-sn-glycerol 3-phosphate => CDP-1,2-dioctadecanoylglycerol + Diphosphate  (cytosol)
   Genes: g.216026.CDS.2682

20. Phosphatidylglycerol synthase (n-C18:0), EC 2.7.8.5
   CDP-1,2-dioctadecanoylglycerol + Glycerol 3-phosphate => CMP + proton + Phosphatidylglycerophosphate (dioctadecanoyl, n-C18:0)  (cytosol)
   Genes: g.216026.CDS.3800

21. phosphatidylglycerol phosphate phosphatase (n-C18:0), EC 3.1.3.27
   Water + Phosphatidylglycerophosphate (dioctadecanoyl, n-C18:0) => Phosphatidylglycerol (dioctadecanoyl, n-C18:0) + hydrogenphosphate  (cytosol)
   Genes: unknown gene

22. stearoyl-cardiolipin synthase
   2 Phosphatidylglycerol (dioctadecanoyl, n-C18:0) <=> cardiolipin (tetraoctadecanoyl, n-C18:0) + Glycerol  (cytosol)
   Genes: g.216026.CDS.4448 or g.216026.CDS.3675

23. myristoyl-cardiolipin synthase
   2 Phosphatidylglycerol (ditetradecanoyl, n-C14:0) <=> cardiolipin (tetratetradecanoyl, n-C14:0) + Glycerol  (cytosol)
   Genes: g.216026.CDS.3675 or g.216026.CDS.4448

24. palmitoyl-cardiolipin synthase
   2 Phosphatidylglycerol (dihexadecanoyl, n-C16:0) <=> cardiolipin (tetrahexadecanoyl, n-C16:0) + Glycerol  (cytosol)
   Genes: g.216026.CDS.3675 or g.216026.CDS.4448

25. anteisopentadecanoyl-cardiolipin synthase
   2 Phosphatidylglycerol (12-methyl-tetradecanoyl, anteiso-C15) <=> cardiolipin (12-methyl-tetradecanoyl, anteiso-C15) + Glycerol  (cytosol)
   Genes: g.216026.CDS.3675 or g.216026.CDS.4448

26. anteisoheptadecanoyl-cardiolipin synthase
   2 Phosphatidylglycerol (14-methyl-hexadecanoyl, anteiso-C17) <=> cardiolipin (14-methyl-hexadecanoyl, anteiso-C17) + Glycerol  (cytosol)
   Genes: g.216026.CDS.3675 or g.216026.CDS.4448

27. isotetradecanoyl-cardiolipin synthase
   2 Phosphatidylglycerol (12-methyltridecanoyl, iso-C14) <=> cardiolipin (12-methyl-tridecanoyl, iso-C14) + Glycerol  (cytosol)
   Genes: g.216026.CDS.3675 or g.216026.CDS.4448

28. isopentadecanoyl-cardiolipin synthase
   2 Phosphatidylglycerol (13-methyltetradecanoyl, iso-C15) <=> cardiolipin (13-methyl-tetradecanoyl, iso-C15) + Glycerol  (cytosol)
   Genes: g.216026.CDS.4448 or g.216026.CDS.3675

29. isohexadecanoyl-cardiolipin synthase
   2 Phosphatidylglycerol (14-methylpentadecanoyl, iso-C16) <=> cardiolipin (14-methyl-pentadecanoyl, iso-C16) + Glycerol  (cytosol)
   Genes: g.216026.CDS.3675 or g.216026.CDS.4448

30. isoheptadecanoyl-cardiolipin synthase
   2 Phosphatidylglycerol (15-methyl-hexadecanoyl, iso-C17) <=> cardiolipin (15-methyl-hexadecanoyl, iso-C17) + Glycerol  (cytosol)
   Genes: g.216026.CDS.4448 or g.216026.CDS.3675

31. Glycerol Kinase, EC 2.7.1.30
   ATP + Glycerol => ADP + Glycerol 3-phosphate + proton  (cytosol)
   Genes: g.216026.CDS.4652

32. glycerol-3-phosphate acyltransferase (C12:0), EC 2.3.1.15
   Dodecanoyl-ACP (n-C12:0ACP) + Glycerol 3-phosphate => 1-acyl-sn-glycerol 3-phosphate(2-) + acyl carrier protein  (cytosol)
   Genes: (g.216026.CDS.2861 or g.216026.CDS.2969) and g.216026.CDS.1882

33. 1-tetradecanoyl-sn-glycerol 3-phosphate O-acyltransferase (n-C12:0), EC 2.3.1.51
   1-acyl-sn-glycerol 3-phosphate(2-) + Dodecanoyl-ACP (n-C12:0ACP) => acyl carrier protein + 1,2-didodecanoyl-sn-glycerol 3-phosphate  (cytosol)
   Genes: g.216026.CDS.1027

34. CDP-diacylglycerol synthetase (n-C12:0), EC 2.7.7.41
   CTP + proton + 1,2-didodecanoyl-sn-glycerol 3-phosphate => CDP-1,2-didodecanoylglycerol + Diphosphate  (cytosol)
   Genes: g.216026.CDS.2682

35. Phosphatidylglycerol synthase (n-C12:0), EC 2.7.8.5
   CDP-1,2-didodecanoylglycerol + Glycerol 3-phosphate => CMP + proton + Phosphatidylglycerophosphate (didodecanoyl, n-C12:0)  (cytosol)
   Genes: g.216026.CDS.3800

36. Phosphatidylserine syntase (n-C12:0), EC 2.7.8.8
   CDP-1,2-didodecanoylglycerol + L-serine => CMP + proton + phosphatidylserine (didodecanoyl, n-C12:0)  (cytosol)
   Genes: g.216026.CDS.916 or g.216026.CDS.3689 or g.216026.CDS.1155

37. Phosphatidylserine decarboxylase (n-C12:0), EC 4.1.1.65
   proton + phosphatidylserine (didodecanoyl, n-C12:0) => carbon dioxide + phosphatidylethanolamine (didodecanoyl, n-C12:0)  (cytosol)
   Genes: g.216026.CDS.4193

38. Lysophospholipase L1 (2-acylglycerophosphotidate, n-C12:0)
   1-acyl-sn-glycerol 3-phosphate(2-) + Water => laurate + Glycerol 3-phosphate + proton  (cytosol)
   Genes: g.216026.CDS.1584

39. glycerol-3-phosphate acyltransferase (C14:0), EC 2.3.1.15
   Glycerol 3-phosphate + Myristoyl-ACP (n-C14:0ACP) => 1-tetradecanoyl-sn-glycerol 3-phosphate + acyl carrier protein  (cytosol)
   Genes: g.216026.CDS.1882 and (g.216026.CDS.2969 or g.216026.CDS.2861)

40. 1-tetradecanoyl-sn-glycerol 3-phosphate O-acyltransferase (n-C14:0), EC 2.3.1.51
   1-tetradecanoyl-sn-glycerol 3-phosphate + Myristoyl-ACP (n-C14:0ACP) => acyl carrier protein + 1,2-ditetradecanoyl-sn-glycerol 3-phosphate  (cytosol)
   Genes: g.216026.CDS.1027

41. Lysophospholipase L1 (2-acylglycerophosphotidate, n-C14:0)
   1-tetradecanoyl-sn-glycerol 3-phosphate + Water => Glycerol 3-phosphate + proton + tetradecanoate (n-C14:0)  (cytosol)
   Genes: g.216026.CDS.1584

42. glycerol-3-phosphate acyltransferase (C14:1), EC 2.3.1.15
   Glycerol 3-phosphate + cis-tetradec-7-enoyl-[acyl-carrier protein] (n-C14:1) => 1-tetradec-7-enoyl-sn-glycerol 3-phosphate + acyl carrier protein  (cytosol)
   Genes: (g.216026.CDS.2969 or g.216026.CDS.2861) and g.216026.CDS.1882

43. 1-tetradec-7-enoyl-sn-glycerol 3-phosphate O-acyltransferase (n-C14:1), EC 2.3.1.51
   1-tetradec-7-enoyl-sn-glycerol 3-phosphate + cis-tetradec-7-enoyl-[acyl-carrier protein] (n-C14:1) => acyl carrier protein + 1,2-ditetradec-7-enoyl-sn-glycerol 3-phosphate  (cytosol)
   Genes: g.216026.CDS.1027

44. CDP-diacylglycerol synthetase (n-C14:1), EC 2.7.7.41
   CTP + proton + 1,2-ditetradec-7-enoyl-sn-glycerol 3-phosphate => CDP-1,2-ditetradec-7-enoylglycerol + Diphosphate  (cytosol)
   Genes: g.216026.CDS.2682

45. Phosphatidylglycerol synthase (n-C14:1)
   CDP-1,2-ditetradec-7-enoylglycerol + Glycerol 3-phosphate => CMP + proton + Phosphatidylglycerophosphate (ditetradec-7-enoyl, n-C14:1)  (cytosol)
   Genes: g.216026.CDS.3800

46. Phosphatidylserine syntase (n-C14:1)
   CDP-1,2-ditetradec-7-enoylglycerol + L-serine => CMP + proton + phosphatidylserine (ditetradec-7-enoyl, n-C14:1)  (cytosol)
   Genes: g.216026.CDS.3689 or g.216026.CDS.916 or g.216026.CDS.1155

47. Phosphatidylserine decarboxylase (n-C14:1)
   proton + phosphatidylserine (ditetradec-7-enoyl, n-C14:1) => carbon dioxide + phosphatidylethanolamine (ditetradec-7-enoyl, n-C14:1)  (cytosol)
   Genes: g.216026.CDS.4193

48. Lysophospholipase L1 (2-acylglycerophosphotidate, n-C14:1)
   1-tetradec-7-enoyl-sn-glycerol 3-phosphate + Water => Glycerol 3-phosphate + proton + tetradecenoate (n-C14:1)  (cytosol)
   Genes: g.216026.CDS.1584

49. glycerol-3-phosphate acyltransferase (C16:0), EC 2.3.1.15
   Glycerol 3-phosphate + Palmitoyl-ACP (n-C16:0ACP) => 1-hexadecanoyl-sn-glycerol 3-phosphate + acyl carrier protein  (cytosol)
   Genes: g.216026.CDS.1882 and (g.216026.CDS.2969 or g.216026.CDS.2861)

50. palmitoyl-1-acylglycerol-3-phosphate O-acyltransferase
   1-hexadecanoyl-sn-glycerol 3-phosphate + Palmitoyl-CoA (n-C16:0CoA) => Coenzyme A + 1,2-dihexadecanoyl-sn-glycerol 3-phosphate  (cytosol)
   Genes: g.216026.CDS.1027

51. CDP-diacylglycerol synthetase (n-C16:0), EC 2.7.7.41
   CTP + proton + 1,2-dihexadecanoyl-sn-glycerol 3-phosphate => CDP-1,2-dihexadecanoylglycerol + Diphosphate  (cytosol)
   Genes: g.216026.CDS.2682

52. Phosphatidylglycerol synthase (n-C16:0), EC 2.7.8.5
   CDP-1,2-dihexadecanoylglycerol + Glycerol 3-phosphate => CMP + proton + Phosphatidylglycerophosphate (dihexadecanoyl, n-C16:0)  (cytosol)
   Genes: g.216026.CDS.3800

53. Phosphatidylserine syntase (n-C16:0), EC 2.7.8.8
   CDP-1,2-dihexadecanoylglycerol + L-serine => CMP + proton + phosphatidylserine (dihexadecanoyl, n-C16:0)  (cytosol)
   Genes: g.216026.CDS.1155 or g.216026.CDS.3689 or g.216026.CDS.916

54. Phosphatidylserine decarboxylase (n-C16:0), EC 4.1.1.65
   proton + phosphatidylserine (dihexadecanoyl, n-C16:0) => carbon dioxide + phosphatidylethanolamine (dihexadecanoyl, n-C16:0)  (cytosol)
   Genes: g.216026.CDS.4193

55. 1-hexadecanoyl-sn-glycerol 3-phosphate O-acyltransferase (n-C16:0), EC 2.3.1.51
   1-hexadecanoyl-sn-glycerol 3-phosphate + Palmitoyl-ACP (n-C16:0ACP) => acyl carrier protein + 1,2-dihexadecanoyl-sn-glycerol 3-phosphate  (cytosol)
   Genes: g.216026.CDS.1027

56. Lysophospholipase L1 (2-acylglycerophosphotidate, n-C16:0)
   1-hexadecanoyl-sn-glycerol 3-phosphate + Water => Glycerol 3-phosphate + proton + Hexadecanoate (n-C16:0)  (cytosol)
   Genes: g.216026.CDS.1584

57. glycerol-3-phosphate acyltransferase (C16:1), EC 2.3.1.15
   Glycerol 3-phosphate + cis-hexadec-9-enoyl-[acyl-carrier protein] (n-C16:1) => 1-hexadec-9-enoyl-sn-glycerol 3-phosphate + acyl carrier protein  (cytosol)
   Genes: (g.216026.CDS.2969 or g.216026.CDS.2861) and g.216026.CDS.1882

58. 1-hexadec-7-enoyl-sn-glycerol 3-phosphate O-acyltransferase (n-C16:1), EC 2.3.1.51
   1-hexadec-9-enoyl-sn-glycerol 3-phosphate + cis-hexadec-9-enoyl-[acyl-carrier protein] (n-C16:1) => acyl carrier protein + 1,2-dihexadec-9-enoyl-sn-glycerol 3-phosphate  (cytosol)
   Genes: g.216026.CDS.1027

59. CDP-diacylglycerol synthetase (n-C16:1), EC 2.7.7.41
   CTP + proton + 1,2-dihexadec-9-enoyl-sn-glycerol 3-phosphate => CDP-1,2-dihexadec-9-enoylglycerol + Diphosphate  (cytosol)
   Genes: g.216026.CDS.2682

60. Phosphatidylglycerol synthase (n-C16:1), EC 2.7.8.5
   CDP-1,2-dihexadec-9-enoylglycerol + Glycerol 3-phosphate => CMP + proton + Phosphatidylglycerophosphate (dihexadec-9-enoyl, n-C16:1)  (cytosol)
   Genes: g.216026.CDS.3800

61. Phosphatidylserine syntase (n-C16:1), EC 2.7.8.8
   CDP-1,2-dihexadec-9-enoylglycerol + L-serine => CMP + proton + phosphatidylserine (dihexadec-9-enoyl, n-C16:1)  (cytosol)
   Genes: g.216026.CDS.1155 or g.216026.CDS.916 or g.216026.CDS.3689

62. Phosphatidylserine decarboxylase (n-C16:1), EC 4.1.1.65
   proton + phosphatidylserine (dihexadec-9-enoyl, n-C16:1) => carbon dioxide + phosphatidylethanolamine (dihexadec-9enoyl, n-C16:1)  (cytosol)
   Genes: g.216026.CDS.4193

63. Lysophospholipase L1 (2-acylglycerophosphotidate, n-C16:1)
   1-hexadec-9-enoyl-sn-glycerol 3-phosphate + Water => Glycerol 3-phosphate + proton + Hexadecenoate (n-C16:1)  (cytosol)
   Genes: g.216026.CDS.1584

64. glycerol-3-phosphate acyltransferase (C18:0), EC 2.3.1.15
   Glycerol 3-phosphate + Octadecanoyl-ACP (n-C18:0ACP) => 1-octadecanoyl-sn-glycerol 3-phosphate + acyl carrier protein  (cytosol)
   Genes: (g.216026.CDS.2969 or g.216026.CDS.2861) and g.216026.CDS.1882

65. 1-octadecanoyl-sn-glycerol 3-phosphate O-acyltransferase (n-C18:0), EC 2.3.1.51
   1-octadecanoyl-sn-glycerol 3-phosphate + Octadecanoyl-ACP (n-C18:0ACP) => acyl carrier protein + 1,2-dioctadecanoyl-sn-glycerol 3-phosphate  (cytosol)
   Genes: g.216026.CDS.1027

66. Lysophospholipase L1 (2-acylglycerophosphotidate, n-C18:0)
   1-octadecanoyl-sn-glycerol 3-phosphate + Water => Glycerol 3-phosphate + proton + octadecanoate (n-C18:0)  (cytosol)
   Genes: g.216026.CDS.1584

67. glycerol-3-phosphate acyltransferase (C18:1), EC 2.3.1.15
   Glycerol 3-phosphate + cis-octadec-11-enoyl-[acyl-carrier protein] (n-C18:1) => 1-octadec-11-enoyl-sn-glycerol 3-phosphate + acyl carrier protein  (cytosol)
   Genes: g.216026.CDS.1882 and (g.216026.CDS.2861 or g.216026.CDS.2969)

68. 1-octadec-7-enoyl-sn-glycerol 3-phosphate O-acyltransferase (n-C18:1), EC 2.3.1.51
   1-octadec-11-enoyl-sn-glycerol 3-phosphate + cis-octadec-11-enoyl-[acyl-carrier protein] (n-C18:1) => acyl carrier protein + 1,2-dioctadec-11-enoyl-sn-glycerol 3-phosphate  (cytosol)
   Genes: g.216026.CDS.1027

69. CDP-diacylglycerol synthetase (n-C18:1), EC 2.7.7.41
   CTP + proton + 1,2-dioctadec-11-enoyl-sn-glycerol 3-phosphate => CDP-1,2-dioctadec-11-enoylglycerol + Diphosphate  (cytosol)
   Genes: g.216026.CDS.2682

70. Phosphatidylglycerol synthase (n-C18:1), EC 2.7.8.5
   CDP-1,2-dioctadec-11-enoylglycerol + Glycerol 3-phosphate => CMP + proton + Phosphatidylglycerophosphate (dioctadec-11-enoyl, n-C18:1)  (cytosol)
   Genes: g.216026.CDS.3800

71. Phosphatidylserine syntase (n-C18:1), EC 2.7.8.8
   CDP-1,2-dioctadec-11-enoylglycerol + L-serine => CMP + proton + phosphatidylserine (dioctadec-11-enoyl, n-C18:1)  (cytosol)
   Genes: g.216026.CDS.3689 or g.216026.CDS.916 or g.216026.CDS.1155

72. Phosphatidylserine decarboxylase (n-C18:1), EC 4.1.1.65
   proton + phosphatidylserine (dioctadec-11-enoyl, n-C18:1) => carbon dioxide + phosphatidylethanolamine (dioctadec-11-enoyl, n-C18:1)  (cytosol)
   Genes: g.216026.CDS.4193

73. Lysophospholipase L1 (2-acylglycerophosphotidate, n-C18:1)
   1-octadec-11-enoyl-sn-glycerol 3-phosphate + Water => Glycerol 3-phosphate + proton + octadecenoate (n-C18:1)  (cytosol)
   Genes: g.216026.CDS.1584

74. anteisopentadecanoyl-glycerol-3-phosphate O-acyltransferase
   fa4coa,Anteiso-C15:0 CoA Anteisopentadecanoyl-CoA + Glycerol 3-phosphate + proton => 1-anteisopentadecanoyl-sn-glycerol 3-phosphate (12-methyl-tetradecanoyl, anteiso-C15) + Coenzyme A  (cytosol)
   Genes: (g.216026.CDS.2861 or g.216026.CDS.2969) and g.216026.CDS.1882

75. anteisopentadecanoyl-1-acylglycerol-3-phosphate O-acyltransferase
   1-anteisopentadecanoyl-sn-glycerol 3-phosphate (12-methyl-tetradecanoyl, anteiso-C15) + fa4coa,Anteiso-C15:0 CoA Anteisopentadecanoyl-CoA => Coenzyme A + proton + 1,2-dianteisopentadecanoyl-sn-glycerol 3-phosphate (12-methyl-tetradecanoyl, anteiso-C15)  (cytosol)
   Genes: g.216026.CDS.1027

76. anteisopentadecanoyl-phosphatidate cytidylyltransferase
   CTP + proton + 1,2-dianteisopentadecanoyl-sn-glycerol 3-phosphate (12-methyl-tetradecanoyl, anteiso-C15) => CDP-1,2-dianteisopentadecanoylglycerol (12-methyl-tetradecanoyl, anteiso-C15) + Diphosphate  (cytosol)
   Genes: g.216026.CDS.2682

77. anteisopentadecanoyl-CDPdiacylglycerolsn-glycerol-3-phosphate 3-phosphatidyltransferase
   CDP-1,2-dianteisopentadecanoylglycerol (12-methyl-tetradecanoyl, anteiso-C15) + Glycerol 3-phosphate => CMP + proton + Phosphatidylglycerophosphate (12-methyl-tetradecanoyl, anteiso-C15)  (cytosol)
   Genes: g.216026.CDS.3800

78. anteisopentadecanoyl-CDPdiacylglycerol-serine O-phosphatidyltransferase
   CDP-1,2-dianteisopentadecanoylglycerol (12-methyl-tetradecanoyl, anteiso-C15) + L-serine => CMP + proton + Phosphatidylserine (12-methyl-tetradecanoyl, anteiso-C15)  (cytosol)
   Genes: g.216026.CDS.1155 or g.216026.CDS.3689 or g.216026.CDS.916

79. anteisopentadecanoyl-phosphatidylserine decarboxylase
   proton + Phosphatidylserine (12-methyl-tetradecanoyl, anteiso-C15) => carbon dioxide + Phosphatidylethanolamine (12-methyl-tetradecanoyl, anteiso-C15)  (cytosol)
   Genes: g.216026.CDS.4193

80. anteisoheptadecanoyl-glycerol-3-phosphate O-acyltransferase
   fa12coa,Anteiso-C17:0 CoA Anteisoheptadecanoyl-CoA + Glycerol 3-phosphate => 1-anteisoheptadecanoyl-sn-glycerol 3-phosphate (14-methyl-hexadecanoyl, anteiso-C17) + Coenzyme A  (cytosol)
   Genes: (g.216026.CDS.2861 or g.216026.CDS.2969) and g.216026.CDS.1882

81. anteisoheptadecanoyl-1-acylglycerol-3-phosphate O-acyltransferase
   1-anteisoheptadecanoyl-sn-glycerol 3-phosphate (14-methyl-hexadecanoyl, anteiso-C17) + fa12coa,Anteiso-C17:0 CoA Anteisoheptadecanoyl-CoA => Coenzyme A + 1,2-dianteisoheptadecanoyl-sn-glycerol 3-phosphate (14-methyl-hexadecanoyl, anteiso-C17)  (cytosol)
   Genes: g.216026.CDS.1027

82. anteisoheptadecanoyl-phosphatidate cytidylyltransferase
   CTP + proton + 1,2-dianteisoheptadecanoyl-sn-glycerol 3-phosphate (14-methyl-hexadecanoyl, anteiso-C17) => CDP-1,2-dianteisoheptadecanoylglycerol (14-methyl-hexadecanoyl, anteiso-C17) + Diphosphate  (cytosol)
   Genes: g.216026.CDS.2682

83. anteisoheptadecanoyl-CDPdiacylglycerolsn-glycerol-3-phosphate 3-phosphatidyltransferase
   CDP-1,2-dianteisoheptadecanoylglycerol (14-methyl-hexadecanoyl, anteiso-C17) + Glycerol 3-phosphate => CMP + proton + Phosphatidylglycerophosphate (14-methyl-hexadecanoyl, anteiso-C17)  (cytosol)
   Genes: g.216026.CDS.3800

84. anteisoheptadecanoyl-Phosphatidylglycerophosphate phosphohydrolase
   Water + Phosphatidylglycerophosphate (14-methyl-hexadecanoyl, anteiso-C17) => Phosphatidylglycerol (14-methyl-hexadecanoyl, anteiso-C17) + hydrogenphosphate  (cytosol)
   Genes: unknown gene

85. anteisoheptadecanoyl-CDPdiacylglycerol-serine O-phosphatidyltransferase
   CDP-1,2-dianteisoheptadecanoylglycerol (14-methyl-hexadecanoyl, anteiso-C17) + L-serine => CMP + proton + Phosphatidylserine (14-methyl-hexadecanoyl, anteiso-C17)  (cytosol)
   Genes: g.216026.CDS.916 or g.216026.CDS.3689 or g.216026.CDS.1155

86. anteisoheptadecanoyl-phosphatidylserine decarboxylase
   proton + Phosphatidylserine (14-methyl-hexadecanoyl, anteiso-C17) => carbon dioxide + Phosphatidylethanolamine (14-methyl-hexadecanoyl, anteiso-C17)  (cytosol)
   Genes: g.216026.CDS.4193

87. anteisoheptadecanoyl-phosphatidic acid phosphatase
   Water + 1,2-dianteisoheptadecanoyl-sn-glycerol 3-phosphate (14-methyl-hexadecanoyl, anteiso-C17) => 1,2-Dianteisoheptadecanoyl-sn-glycerol + hydrogenphosphate  (cytosol)

88. anteisoheptadecanoyl-UDP-glucosyltransferase (monoglucosyl)
   1,2-Dianteisoheptadecanoyl-sn-glycerol + UDPglucose <=> proton + Monoglucosyl-1,2 dianteisoheptadecanoylglycerol + UDP  (cytosol)
   Genes: g.216026.CDS.2940

89. anteisoheptadecanoyl-UDP-glucosyltransferase (diglucosyl)
   Monoglucosyl-1,2 dianteisoheptadecanoylglycerol + UDPglucose <=> Diglucosyl-1,2 dianteisoheptadecanoylglycerol + proton + UDP  (cytosol)
   Genes: g.216026.CDS.2940

90. anteisoheptadecanoyl-Diacylglycerol kinase
   1,2-Dianteisoheptadecanoyl-sn-glycerol + ATP => ADP + proton + 1,2-dianteisoheptadecanoyl-sn-glycerol 3-phosphate (14-methyl-hexadecanoyl, anteiso-C17)  (cytosol)
   Genes: g.216026.CDS.1797

91. isotetradecanoyl-glycerol-3-phosphate O-acyltransferase
   Glycerol 3-phosphate + proton + fa1coa,Iso-C14:0 CoA Isotetradecanoyl-CoA => 1-isotetradecanoyl-sn-glycerol 3-phosphate (12-methyl-tridecanoyl, iso-C14) + Coenzyme A  (cytosol)
   Genes: (g.216026.CDS.2861 or g.216026.CDS.2969) and g.216026.CDS.1882